# Metabolic pathways - Pseudomonas ogarae SWRI108 (part 2 of 10)
KEGG pathway pza01100
Organism: Pseudomonas ogarae SWRI108 (Prokaryotes > Bacteria > other Gammaproteobacteria > Pseudomonas)
Derived from the reference map by orthology, which does not show that the pathway is active here.

## De novo purine biosynthesis, PRPP + glutamine => IMP (module M00048, complete in this genome)
(4) 5'-Phosphoribosyl-N-formylglycinamide <=> 2-(Formamido)-N1-(5'-phosphoribosyl)acetamidine. ATP + 5'-Phosphoribosyl-N-formylglycinamide + L-Glutamine + H2O <=> ADP + Orthophosphate + 2-(Formamido)-N1-(5'-phosphoribosyl)acetamidine + L-Glutamate (R04463, EC 6.3.5.3). Catalysed by phosphoribosylformylglycinamidine synthase: purL (HU749_023935).
(5) 2-(Formamido)-N1-(5'-phosphoribosyl)acetamidine <=> Aminoimidazole ribotide. ATP + 2-(Formamido)-N1-(5'-phosphoribosyl)acetamidine <=> ADP + Orthophosphate + Aminoimidazole ribotide (R04208, EC 6.3.3.1). Catalysed by phosphoribosylformylglycinamidine cyclo-ligase: purM (HU749_022485).
(6) Aminoimidazole ribotide <=> 5-Carboxyamino-1-(5-phospho-D-ribosyl)imidazole. ATP + Aminoimidazole ribotide + HCO3- <=> ADP + Orthophosphate + 5-Carboxyamino-1-(5-phospho-D-ribosyl)imidazole (R07404, EC 6.3.4.18). Catalysed by 5-(carboxyamino)imidazole ribonucleotide synthase: HU749_001455.
(7) 5-Carboxyamino-1-(5-phospho-D-ribosyl)imidazole <=> 1-(5-Phospho-D-ribosyl)-5-amino-4-imidazolecarboxylate (R07405, EC 5.4.99.18). Catalysed by 5-(carboxyamino)imidazole ribonucleotide mutase: purE (HU749_001450).
(8) 1-(5-Phospho-D-ribosyl)-5-amino-4-imidazolecarboxylate <=> 1-(5'-Phosphoribosyl)-5-amino-4-(N-succinocarboxamide)-imidazole. ATP + 1-(5-Phospho-D-ribosyl)-5-amino-4-imidazolecarboxylate + L-Aspartate <=> ADP + Orthophosphate + 1-(5'-Phosphoribosyl)-5-amino-4-(N-succinocarboxamide)-imidazole (R04591, EC 6.3.2.6). Catalysed by phosphoribosylaminoimidazole-succinocarboxamide synthase: HU749_008330.
(9) 1-(5'-Phosphoribosyl)-5-amino-4-(N-succinocarboxamide)-imidazole <=> 1-(5'-Phosphoribosyl)-5-amino-4-imidazolecarboxamide. 1-(5'-Phosphoribosyl)-5-amino-4-(N-succinocarboxamide)-imidazole <=> Fumarate + 1-(5'-Phosphoribosyl)-5-amino-4-imidazolecarboxamide (R04559, EC 4.3.2.2). Catalysed by adenylosuccinate lyase: purB (HU749_018990).
(10) 1-(5'-Phosphoribosyl)-5-amino-4-imidazolecarboxamide <=> 1-(5'-Phosphoribosyl)-5-formamido-4-imidazolecarboxamide. 10-Formyltetrahydrofolate + 1-(5'-Phosphoribosyl)-5-amino-4-imidazolecarboxamide <=> Tetrahydrofolate + 1-(5'-Phosphoribosyl)-5-formamido-4-imidazolecarboxamide (R04560, EC 2.1.2.3). Catalysed by phosphoribosylaminoimidazolecarboxamide formyltransferase / IMP cyclohydrolase: purH (HU749_004210).
(11) 1-(5'-Phosphoribosyl)-5-formamido-4-imidazolecarboxamide <=> IMP. IMP + H2O <=> 1-(5'-Phosphoribosyl)-5-formamido-4-imidazolecarboxamide (R01127, EC 3.5.4.10). Catalysed by phosphoribosylaminoimidazolecarboxamide formyltransferase / IMP cyclohydrolase: purH.

## Pentose phosphate pathway (Pentose phosphate cycle) (module M00004, complete in this genome)
(1) beta-D-Glucose 6-phosphate <=> D-Glucono-1,5-lactone 6-phosphate. beta-D-Glucose 6-phosphate + NADP+ <=> D-Glucono-1,5-lactone 6-phosphate + NADPH + H+ (R02736, EC 1.1.1.363, 1.1.1.49). Catalysed by glucose-6-phosphate 1-dehydrogenase: zwf (HU749_007665), zwf (HU749_014485). Alternatively: beta-D-Glucose 6-phosphate + NAD+ <=> D-Glucono-1,5-lactone 6-phosphate + NADH + H+ (R10907, EC 1.1.1.363). Catalysed by glucose-6-phosphate 1-dehydrogenase: zwf.
(2) D-Glucono-1,5-lactone 6-phosphate <=> 6-Phospho-D-gluconate. D-Glucono-1,5-lactone 6-phosphate + H2O <=> 6-Phospho-D-gluconate (R02035, EC 3.1.1.31). Catalysed by 6-phosphogluconolactonase: pgl (HU749_007670); 6-phosphogluconolactonase: HU749_011990, HU749_017540.
(3) 6-Phospho-D-gluconate <=> D-Ribulose 5-phosphate. 6-Phospho-D-gluconate + NADP+ <=> D-Ribulose 5-phosphate + CO2 + NADPH + H+ (R01528, EC 1.1.1.44). Catalysed by 6-phosphogluconate dehydrogenase: gnd (HU749_014480). Alternatively: 6-Phospho-D-gluconate + NAD+ <=> D-Ribulose 5-phosphate + CO2 + NADH + H+ (R10221, EC 1.1.1.343). Catalysed by 6-phosphogluconate dehydrogenase: gnd.
(4) D-Ribulose 5-phosphate <=> D-Xylulose 5-phosphate (R01529, EC 5.1.3.1). Catalysed by ribulose-phosphate 3-epimerase: rpe (HU749_027120).
(5) From the product of step 3: D-Ribulose 5-phosphate <=> D-Ribose 5-phosphate. D-Ribose 5-phosphate <=> D-Ribulose 5-phosphate (R01056, EC 5.3.1.6). Catalysed by ribose 5-phosphate isomerase A: rpiA (HU749_002195).
(6) D-Ribose 5-phosphate + D-Xylulose 5-phosphate <=> Sedoheptulose 7-phosphate + D-Glyceraldehyde 3-phosphate. Sedoheptulose 7-phosphate + D-Glyceraldehyde 3-phosphate <=> D-Ribose 5-phosphate + D-Xylulose 5-phosphate (R01641, EC 2.2.1.1). Catalysed by transketolase: HU749_014890, HU749_014895, tkt (HU749_027860).
(7) Sedoheptulose 7-phosphate + D-Glyceraldehyde 3-phosphate <=> D-Erythrose 4-phosphate + D-Fructose 6-phosphate (R08575, EC 2.2.1.2). Catalysed by transaldolase: tal (HU749_010670).
(8) D-Erythrose 4-phosphate + D-Xylulose 5-phosphate <=> D-Fructose 6-phosphate + D-Glyceraldehyde 3-phosphate. D-Fructose 6-phosphate + D-Glyceraldehyde 3-phosphate <=> D-Erythrose 4-phosphate + D-Xylulose 5-phosphate (R01067, EC 2.2.1.1). Catalysed by transketolase: HU749_014890, HU749_014895, tkt.
(9) D-Fructose 6-phosphate <=> alpha-D-Glucose 6-phosphate. alpha-D-Glucose 6-phosphate <=> D-Fructose 6-phosphate (R13199, EC 5.3.1.9). Catalysed by glucose-6-phosphate isomerase: pgi (HU749_025375).
(10) alpha-D-Glucose 6-phosphate <=> beta-D-Glucose 6-phosphate (R02739, EC 5.1.3.15, 5.3.1.9). Catalysed by glucose-6-phosphate 1-epimerase: HU749_001470; glucose-6-phosphate isomerase: pgi.

## Valine/isoleucine biosynthesis, pyruvate => valine / 2-oxobutanoate => isoleucine (module M00019, complete in this genome)
(1) Pyruvate <=> (S)-2-Acetolactate. (S)-2-Acetolactate + CO2 <=> 2 Pyruvate (R00226, EC 2.2.1.6). Catalysed by acetolactate synthase I/II/III large subunit: HU749_013310, HU749_023725, HU749_025250; acetolactate synthase I/III small subunit: ilvN (HU749_025245).
(2) (S)-2-Acetolactate <=> 3-Hydroxy-3-methyl-2-oxobutanoic acid (R05071, EC 1.1.1.86). Catalysed by ketol-acid reductoisomerase: ilvC (HU749_025240).
(3) 3-Hydroxy-3-methyl-2-oxobutanoic acid => (R)-2,3-Dihydroxy-3-methylbutanoate. (R)-2,3-Dihydroxy-3-methylbutanoate + NADP+ <=> 3-Hydroxy-3-methyl-2-oxobutanoic acid + NADPH + H+ (R04440, EC 1.1.1.86). Catalysed by ketol-acid reductoisomerase: ilvC.
Alternative to steps 2-3: (S)-2-Acetolactate => (R)-2,3-Dihydroxy-3-methylbutanoate. (R)-2,3-Dihydroxy-3-methylbutanoate + NADP+ <=> (S)-2-Acetolactate + NADPH + H+ (R04439, EC 1.1.1.86). Catalysed by ketol-acid reductoisomerase: ilvC.
(4) (R)-2,3-Dihydroxy-3-methylbutanoate <=> 3-Methyl-2-oxobutanoic acid. (R)-2,3-Dihydroxy-3-methylbutanoate <=> 3-Methyl-2-oxobutanoic acid + H2O (R04441, EC 4.2.1.9). Catalysed by dihydroxy-acid dehydratase: ilvD (HU749_028300).
(5) 3-Methyl-2-oxobutanoic acid <=> L-Valine. L-Valine + 2-Oxoglutarate <=> 3-Methyl-2-oxobutanoic acid + L-Glutamate (R01214, EC 2.6.1.42). Catalysed by branched-chain amino acid aminotransferase: HU749_018170.
(6) New starting compound: 2-Oxobutanoate <=> (S)-2-Aceto-2-hydroxybutanoate. Pyruvate + 2-Oxobutanoate <=> (S)-2-Aceto-2-hydroxybutanoate + CO2 (R08648, EC 2.2.1.6). Catalysed by acetolactate synthase I/II/III large subunit: HU749_013310, HU749_023725, HU749_025250; acetolactate synthase I/III small subunit: ilvN.
(7) (S)-2-Aceto-2-hydroxybutanoate <=> (R)-3-Hydroxy-3-methyl-2-oxopentanoate (R05069, EC 1.1.1.86). Catalysed by ketol-acid reductoisomerase: ilvC.
(8) (R)-3-Hydroxy-3-methyl-2-oxopentanoate => (R)-2,3-Dihydroxy-3-methylpentanoate. (R)-2,3-Dihydroxy-3-methylpentanoate + NADP+ <=> (R)-3-Hydroxy-3-methyl-2-oxopentanoate + NADPH + H+ (R05068, EC 1.1.1.86). Catalysed by ketol-acid reductoisomerase: ilvC.
(9) (R)-2,3-Dihydroxy-3-methylpentanoate <=> (S)-3-Methyl-2-oxopentanoic acid. (R)-2,3-Dihydroxy-3-methylpentanoate <=> (S)-3-Methyl-2-oxopentanoic acid + H2O (R05070, EC 4.2.1.9). Catalysed by dihydroxy-acid dehydratase: ilvD.
(10) (S)-3-Methyl-2-oxopentanoic acid <=> L-Isoleucine. L-Isoleucine + 2-Oxoglutarate <=> (S)-3-Methyl-2-oxopentanoic acid + L-Glutamate (R02199, EC 2.6.1.42). Catalysed by branched-chain amino acid aminotransferase: HU749_018170.

## Lysine biosynthesis, succinyl-DAP pathway, aspartate => lysine (module M00016, complete in this genome)
(1) L-Aspartate <=> 4-Phospho-L-aspartate. ATP + L-Aspartate <=> ADP + 4-Phospho-L-aspartate (R00480, EC 2.7.2.4). Catalysed by aspartate kinase: HU749_022770.
(2) 4-Phospho-L-aspartate <=> L-Aspartate 4-semialdehyde. L-Aspartate 4-semialdehyde + Orthophosphate + NADP+ <=> 4-Phospho-L-aspartate + NADPH + H+ (R02291, EC 1.2.1.11). Catalysed by aspartate-semialdehyde dehydrogenase: HU749_000750, asd (HU749_020235).
(3) L-Aspartate 4-semialdehyde <=> (2S,4S)-4-Hydroxy-2,3,4,5-tetrahydrodipicolinate. L-Aspartate 4-semialdehyde + Pyruvate <=> (2S,4S)-4-Hydroxy-2,3,4,5-tetrahydrodipicolinate + H2O (R10147, EC 4.3.3.7). Catalysed by 4-hydroxy-tetrahydrodipicolinate synthase: dapA (HU749_008315), HU749_014935, HU749_019190, dapA (HU749_019235).
(4) (2S,4S)-4-Hydroxy-2,3,4,5-tetrahydrodipicolinate <=> 2,3,4,5-Tetrahydrodipicolinate. 2,3,4,5-Tetrahydrodipicolinate + NAD+ + H2O <=> (2S,4S)-4-Hydroxy-2,3,4,5-tetrahydrodipicolinate + NADH + H+ (R04198, EC 1.17.1.8). Catalysed by 4-hydroxy-tetrahydrodipicolinate reductase: dapB (HU749_005100). Alternatively: 2,3,4,5-Tetrahydrodipicolinate + NADP+ + H2O <=> (2S,4S)-4-Hydroxy-2,3,4,5-tetrahydrodipicolinate + NADPH + H+ (R04199, EC 1.17.1.8). Catalysed by 4-hydroxy-tetrahydrodipicolinate reductase: dapB.
(5) 2,3,4,5-Tetrahydrodipicolinate <=> N-Succinyl-2-L-amino-6-oxoheptanedioate. Succinyl-CoA + 2,3,4,5-Tetrahydrodipicolinate + H2O <=> CoA + N-Succinyl-2-L-amino-6-oxoheptanedioate (R04365, EC 2.3.1.117). Catalysed by 2,3,4,5-tetrahydropyridine-2,6-dicarboxylate N-succinyltransferase: dapD (HU749_006520).
(6) N-Succinyl-2-L-amino-6-oxoheptanedioate <=> N-Succinyl-LL-2,6-diaminoheptanedioate. N-Succinyl-LL-2,6-diaminoheptanedioate + 2-Oxoglutarate <=> N-Succinyl-2-L-amino-6-oxoheptanedioate + L-Glutamate (R04475, EC 2.6.1.17). Catalysed by acetylornithine/N-succinyldiaminopimelate aminotransferase: HU749_024540; N-succinyldiaminopimelate aminotransferase: dapC (HU749_006545).
(7) N-Succinyl-LL-2,6-diaminoheptanedioate <=> LL-2,6-Diaminoheptanedioate. N-Succinyl-LL-2,6-diaminoheptanedioate + H2O <=> Succinate + LL-2,6-Diaminoheptanedioate (R02734, EC 3.5.1.18). Catalysed by succinyl-diaminopimelate desuccinylase: dapE (HU749_006500).
(8) LL-2,6-Diaminoheptanedioate <=> meso-2,6-Diaminoheptanedioate (R02735, EC 5.1.1.7). Catalysed by diaminopimelate epimerase: HU749_020425, dapF (HU749_021010), dapF (HU749_029050).
(9) meso-2,6-Diaminoheptanedioate <=> L-Lysine. meso-2,6-Diaminoheptanedioate <=> L-Lysine + CO2 (R00451, EC 4.1.1.20). Catalysed by diaminopimelate decarboxylase: lysA (HU749_029045).

## Methionine biosynthesis, aspartate => homoserine => methionine (module M00017, complete in this genome)
(1) L-Aspartate <=> 4-Phospho-L-aspartate. Reaction R00480 (HU749_022770), as in step 1 of module M00016.
(2) 4-Phospho-L-aspartate <=> L-Aspartate 4-semialdehyde. Reaction R02291 (HU749_000750, asd), as in step 2 of module M00016.
(3) L-Aspartate 4-semialdehyde <=> L-Homoserine. L-Homoserine + NAD+ <=> L-Aspartate 4-semialdehyde + NADH + H+ (R01773, EC 1.1.1.3). Catalysed by homoserine dehydrogenase: HU749_006220, HU749_014955, HU749_026390. Alternatively: L-Homoserine + NADP+ <=> L-Aspartate 4-semialdehyde + NADPH + H+ (R01775, EC 1.1.1.3). Catalysed by homoserine dehydrogenase: HU749_006220, HU749_014955, HU749_026390.
(4) L-Homoserine <=> O-Succinyl-L-homoserine. Succinyl-CoA + L-Homoserine <=> CoA + O-Succinyl-L-homoserine (R01777, EC 2.3.1.46). Catalysed by homoserine O-acetyltransferase/O-succinyltransferase: HU749_028145.
(5) O-Succinyl-L-homoserine <=> L-Cystathionine. O-Succinyl-L-homoserine + L-Cysteine <=> L-Cystathionine + Succinate (R03260, EC 2.5.1.48). Catalysed by cystathionine gamma-synthase: HU749_026415.
(6) From the product of step 3: L-Homoserine <=> O-Phospho-L-homoserine. ATP + L-Homoserine <=> ADP + O-Phospho-L-homoserine (R01771, EC 2.7.1.39). Catalysed by phosphoserine / homoserine phosphotransferase: thrH (HU749_020845); homoserine kinase type II: HU749_001045.
(7) O-Phospho-L-homoserine <=> L-Cystathionine. Reaction R13363. No gene is listed for this step.
(8) L-Cystathionine <=> L-Homocysteine. L-Cystathionine + H2O <=> L-Homocysteine + Ammonia + Pyruvate (R01286, EC 4.4.1.13). Catalysed by cysteine-S-conjugate beta-lyase: HU749_015560.
(9) L-Homocysteine <=> L-Methionine. 5-Methyltetrahydrofolate + L-Homocysteine <=> Tetrahydrofolate + L-Methionine (R00946, EC 2.1.1.13). Catalysed by 5-methyltetrahydrofolate--homocysteine methyltransferase: metH (HU749_011525). Alternatively: 5-Methyltetrahydropteroyltri-L-glutamate + L-Homocysteine <=> Tetrahydropteroyltri-L-glutamate + L-Methionine (R04405, EC 2.1.1.14). Catalysed by 5-methyltetrahydropteroyltriglutamate--homocysteine methyltransferase: metE (HU749_023740).

## Cobalamin biosynthesis, cobyrinate a,c-diamide => cobalamin (module M00122, complete in this genome)
(1) Cob(II)yrinate a,c diamide <=> Adenosyl cobyrinate a,c diamide. 2 ATP + 2 Cob(II)yrinate a,c diamide + [Reduced NADPH---hemoprotein reductase] <=> 2 Triphosphate + 2 Adenosyl cobyrinate a,c diamide + [Oxidized NADPH---hemoprotein reductase] (R12184, EC 2.5.1.17). Catalysed by cob(I)alamin adenosyltransferase: HU749_023520; cob(I)alamin adenosyltransferase: cobO (HU749_022445).
(2) Adenosyl cobyrinate a,c diamide <=> Adenosyl cobyrinate hexaamide. Adenosyl cobyrinate a,c diamide + 4 L-Glutamine + 4 ATP + 4 H2O <=> Adenosyl cobyrinate hexaamide + 4 L-Glutamate + 4 Orthophosphate + 4 ADP (R05225, EC 6.3.5.10). Catalysed by adenosylcobyric acid synthase: HU749_022420.
(3) Adenosyl cobyrinate hexaamide <=> Adenosyl cobinamide. ATP + Adenosyl cobyrinate hexaamide + (R)-1-Aminopropan-2-ol <=> ADP + Orthophosphate + Adenosyl cobinamide (R07302, EC 6.3.1.10). Catalysed by cobalamin biosynthesis protein CobC: cobD (HU749_022425); adenosylcobinamide-phosphate synthase: cbiB (HU749_022430).
(4) Adenosyl cobinamide <=> Adenosyl cobinamide phosphate. Adenosyl cobinamide + ATP <=> Adenosyl cobinamide phosphate + ADP (R05221, EC 2.7.1.156). Catalysed by adenosylcobinamide kinase / adenosylcobinamide-phosphate guanylyltransferase: cobU (HU749_022415). Alternatively: Adenosyl cobinamide + GTP <=> Adenosyl cobinamide phosphate + GDP (R06558, EC 2.7.1.156). Catalysed by adenosylcobinamide kinase / adenosylcobinamide-phosphate guanylyltransferase: cobU.
Alternative to steps 3-4: Adenosyl cobyrinate hexaamide <=> Adenosyl cobinamide phosphate. Adenosyl cobyrinate hexaamide + D-1-Aminopropan-2-ol O-phosphate + ATP <=> Adenosyl cobinamide phosphate + ADP + Orthophosphate (R06529, EC 6.3.1.10). Catalysed by cobalamin biosynthesis protein CobC: cobD; adenosylcobinamide-phosphate synthase: cbiB.
(5) Adenosyl cobinamide phosphate <=> Adenosine-GDP-cobinamide. Adenosyl cobinamide phosphate + GTP <=> Adenosine-GDP-cobinamide + Diphosphate (R05222, EC 2.7.7.62). Catalysed by adenosylcobinamide kinase / adenosylcobinamide-phosphate guanylyltransferase: cobU.
(6) New starting compound: Dimethylbenzimidazole <=> N1-(5-Phospho-alpha-D-ribosyl)-5,6-dimethylbenzimidazole. Nicotinate D-ribonucleotide + Dimethylbenzimidazole <=> Nicotinate + N1-(5-Phospho-alpha-D-ribosyl)-5,6-dimethylbenzimidazole + H+ (R04148, EC 2.4.2.21). Catalysed by nicotinate-nucleotide--dimethylbenzimidazole phosphoribosyltransferase: cobT (HU749_022410).
(7) N1-(5-Phospho-alpha-D-ribosyl)-5,6-dimethylbenzimidazole <=> alpha-Ribazole. N1-(5-Phospho-alpha-D-ribosyl)-5,6-dimethylbenzimidazole + H2O <=> alpha-Ribazole + Orthophosphate (R04594, EC 3.1.3.73). Catalysed by alpha-ribazole phosphatase: HU749_022405.
(8) Adenosine-GDP-cobinamide + alpha-Ribazole <=> Cobamide coenzyme. Cobamide coenzyme + GMP <=> Adenosine-GDP-cobinamide + alpha-Ribazole (R05223, EC 2.7.8.26). Catalysed by adenosylcobinamide-GDP ribazoletransferase: HU749_022400.

## Pimeloyl-ACP biosynthesis, BioC-BioH pathway, malonyl-ACP => pimeloyl-ACP (module M00572, complete in this genome)
(1) Malonyl-[acyl-carrier protein] <=> Malonyl-[acp] methyl ester. S-Adenosyl-L-methionine + Malonyl-[acyl-carrier protein] <=> S-Adenosyl-L-homocysteine + Malonyl-[acp] methyl ester (R09543, EC 2.1.1.197). Catalysed by malonyl-CoA O-methyltransferase: bioC (HU749_027395).
(2) Malonyl-[acp] methyl ester <=> 3-Ketoglutaryl-[acp] methyl ester. Malonyl-[acp] methyl ester + Malonyl-[acyl-carrier protein] <=> 3-Ketoglutaryl-[acp] methyl ester + CO2 + Acyl-carrier protein (R10115, EC 2.3.1.179, 2.3.1.41). Catalysed by 3-oxoacyl-[acyl-carrier-protein] synthase I: HU749_003265, HU749_015715, fabB; 3-oxoacyl-[acyl-carrier-protein] synthase II: HU749_003250, fabF.
(3) 3-Ketoglutaryl-[acp] methyl ester <=> 3-Hydroxyglutaryl-[acp] methyl ester. 3-Ketoglutaryl-[acp] methyl ester + NADPH + H+ <=> 3-Hydroxyglutaryl-[acp] methyl ester + NADP+ (R10116, EC 1.1.1.100). Catalysed by 3-oxoacyl-[acyl-carrier protein] reductase: HU749_002300, fabG, HU749_004330, HU749_011975, HU749_012490, HU749_012495, HU749_015695, HU749_016685, HU749_020870, HU749_023120.
(4) 3-Hydroxyglutaryl-[acp] methyl ester <=> Enoylglutaryl-[acp] methyl ester. 3-Hydroxyglutaryl-[acp] methyl ester <=> Enoylglutaryl-[acp] methyl ester + H2O (R10117, EC 4.2.1.59). Catalysed by 3-hydroxyacyl-[acyl-carrier-protein] dehydratase: fabZ.
(5) Enoylglutaryl-[acp] methyl ester <=> Glutaryl-[acp] methyl ester. Enoylglutaryl-[acp] methyl ester + NADPH + H+ <=> Glutaryl-[acp] methyl ester + NADP+ (R10118, EC 1.3.1.10). Catalysed by enoyl-[acyl-carrier protein] reductase I: HU749_017700.
(6) Glutaryl-[acp] methyl ester <=> 3-Ketopimeloyl-[acp] methyl ester. Glutaryl-[acp] methyl ester + Malonyl-[acyl-carrier protein] <=> 3-Ketopimeloyl-[acp] methyl ester + CO2 + Acyl-carrier protein (R10119, EC 2.3.1.179, 2.3.1.41). Catalysed by 3-oxoacyl-[acyl-carrier-protein] synthase I: HU749_003265, HU749_015715, fabB; 3-oxoacyl-[acyl-carrier-protein] synthase II: HU749_003250, fabF.
(7) 3-Ketopimeloyl-[acp] methyl ester <=> 3-Hydroxypimeloyl-[acp] methyl ester. 3-Ketopimeloyl-[acp] methyl ester + NADPH + H+ <=> 3-Hydroxypimeloyl-[acp] methyl ester + NADP+ (R10120, EC 1.1.1.100). Catalysed by 3-oxoacyl-[acyl-carrier protein] reductase: HU749_002300, fabG, HU749_004330, HU749_011975, HU749_012490, HU749_012495, HU749_015695, HU749_016685, HU749_020870, HU749_023120.
(8) 3-Hydroxypimeloyl-[acp] methyl ester <=> Enoylpimeloyl-[acp] methyl ester. 3-Hydroxypimeloyl-[acp] methyl ester <=> Enoylpimeloyl-[acp] methyl ester + H2O (R10121, EC 4.2.1.59). Catalysed by 3-hydroxyacyl-[acyl-carrier-protein] dehydratase: fabZ.
(9) Enoylpimeloyl-[acp] methyl ester <=> Pimeloyl-[acyl-carrier protein] methyl ester. Enoylpimeloyl-[acp] methyl ester + NADPH + H+ <=> Pimeloyl-[acyl-carrier protein] methyl ester + NADP+ (R10122, EC 1.3.1.10). Catalysed by enoyl-[acyl-carrier protein] reductase I: HU749_017700.
(10) Pimeloyl-[acyl-carrier protein] methyl ester <=> Pimeloyl-[acyl-carrier protein]. Pimeloyl-[acyl-carrier protein] methyl ester + H2O <=> Pimeloyl-[acyl-carrier protein] + Methanol (R09725, EC 3.1.1.85). Catalysed by pimeloyl-[acyl-carrier protein] methyl ester esterase: HU749_027400.

## Riboflavin biosynthesis, plants and bacteria, GTP => riboflavin/FMN/FAD (module M00125, complete in this genome)
(1) GTP <=> 2,5-Diamino-6-(5-phospho-D-ribosylamino)pyrimidin-4(3H)-one. GTP + 4 H2O <=> Formate + 2,5-Diamino-6-(5-phospho-D-ribosylamino)pyrimidin-4(3H)-one + 2 Orthophosphate (R00425, EC 3.5.4.25). Catalysed by GTP cyclohydrolase II: ribA (HU749_026565); 3,4-dihydroxy 2-butanone 4-phosphate synthase / GTP cyclohydrolase II: HU749_016470, HU749_026595.
(2) 2,5-Diamino-6-(5-phospho-D-ribosylamino)pyrimidin-4(3H)-one <=> 5-Amino-6-(5'-phosphoribosylamino)uracil. 2,5-Diamino-6-(5-phospho-D-ribosylamino)pyrimidin-4(3H)-one + H2O <=> 5-Amino-6-(5'-phosphoribosylamino)uracil + Ammonia (R03459, EC 3.5.4.26). Catalysed by diaminohydroxyphosphoribosylaminopyrimidine deaminase / 5-amino-6-(5-phosphoribosylamino)uracil reductase: ribD (HU749_026605).
(3) 5-Amino-6-(5'-phosphoribosylamino)uracil <=> 5-Amino-6-(5'-phospho-D-ribitylamino)uracil. 5-Amino-6-(5'-phospho-D-ribitylamino)uracil + NADP+ <=> 5-Amino-6-(5'-phosphoribosylamino)uracil + NADPH + H+ (R03458, EC 1.1.1.193). Catalysed by diaminohydroxyphosphoribosylaminopyrimidine deaminase / 5-amino-6-(5-phosphoribosylamino)uracil reductase: ribD.
(4) 5-Amino-6-(5'-phospho-D-ribitylamino)uracil <=> 5-Amino-6-(1-D-ribitylamino)uracil. 5-Amino-6-(5'-phospho-D-ribitylamino)uracil + H2O <=> 5-Amino-6-(1-D-ribitylamino)uracil + Orthophosphate (R07280, EC 3.1.3.104). Catalysed by FMN hydrolase / 5-amino-6-(5-phospho-D-ribitylamino)uracil phosphatase: HU749_029065.
(5) New starting compound: D-Ribulose 5-phosphate <=> L-3,4-Dihydroxybutan-2-one 4-phosphate. D-Ribulose 5-phosphate <=> L-3,4-Dihydroxybutan-2-one 4-phosphate + Formate (R07281, EC 4.1.99.12). Catalysed by 3,4-dihydroxy 2-butanone 4-phosphate synthase / GTP cyclohydrolase II: HU749_016470, HU749_026595.
(6) 5-Amino-6-(1-D-ribitylamino)uracil + L-3,4-Dihydroxybutan-2-one 4-phosphate <=> 6,7-Dimethyl-8-(D-ribityl)lumazine. 5-Amino-6-(1-D-ribitylamino)uracil + L-3,4-Dihydroxybutan-2-one 4-phosphate <=> 6,7-Dimethyl-8-(D-ribityl)lumazine + 2 H2O + Orthophosphate (R04457, EC 2.5.1.78). Catalysed by 6,7-dimethyl-8-ribityllumazine synthase: HU749_022785, ribE (HU749_026590).
(7) 6,7-Dimethyl-8-(D-ribityl)lumazine <=> Riboflavin. 2 6,7-Dimethyl-8-(D-ribityl)lumazine <=> Riboflavin + 5-Amino-6-(1-D-ribitylamino)uracil (R00066, EC 2.5.1.9). Catalysed by riboflavin synthase: HU749_026600.
(8) Riboflavin <=> FMN. ATP + Riboflavin <=> ADP + FMN (R00549, EC 2.7.1.26). Catalysed by riboflavin kinase / FMN adenylyltransferase: ribF (HU749_025610).
(9) FMN <=> FAD. ATP + FMN <=> Diphosphate + FAD (R00161, EC 2.7.7.2). Catalysed by riboflavin kinase / FMN adenylyltransferase: ribF.

## Histidine biosynthesis, PRPP => histidine (module M00026, complete in this genome)
(1) 5-Phospho-alpha-D-ribose 1-diphosphate <=> 1-(5-Phospho-D-ribosyl)-ATP. 1-(5-Phospho-D-ribosyl)-ATP + Diphosphate <=> ATP + 5-Phospho-alpha-D-ribose 1-diphosphate (R01071, EC 2.4.2.17). Catalysed by ATP phosphoribosyltransferase: HU749_005610; ATP phosphoribosyltransferase regulatory subunit: HU749_003775.
(2) 1-(5-Phospho-D-ribosyl)-ATP <=> Phosphoribosyl-AMP. 1-(5-Phospho-D-ribosyl)-ATP + H2O <=> Phosphoribosyl-AMP + Diphosphate (R04035, EC 3.6.1.31). Catalysed by phosphoribosyl-ATP pyrophosphohydrolase: HU749_002990.
(3) Phosphoribosyl-AMP <=> 5-(5-Phospho-D-ribosylaminoformimino)-1-(5-phosphoribosyl)-imidazole-4-carboxamide. Phosphoribosyl-AMP + H2O <=> 5-(5-Phospho-D-ribosylaminoformimino)-1-(5-phosphoribosyl)-imidazole-4-carboxamide (R04037, EC 3.5.4.19). Catalysed by phosphoribosyl-AMP cyclohydrolase: hisI (HU749_002995).
(4) 5-(5-Phospho-D-ribosylaminoformimino)-1-(5-phosphoribosyl)-imidazole-4-carboxamide <=> N-(5'-Phospho-D-1'-ribulosylformimino)-5-amino-1-(5''-phospho-D-ribosyl)-4-imidazolecarboxamide (R04640, EC 5.3.1.16). Catalysed by phosphoribosylformimino-5-aminoimidazole carboxamide ribotide isomerase: hisA (HU749_002715).
(5) N-(5'-Phospho-D-1'-ribulosylformimino)-5-amino-1-(5''-phospho-D-ribosyl)-4-imidazolecarboxamide <=> D-erythro-1-(Imidazol-4-yl)glycerol 3-phosphate. N-(5'-Phospho-D-1'-ribulosylformimino)-5-amino-1-(5''-phospho-D-ribosyl)-4-imidazolecarboxamide + L-Glutamine <=> D-erythro-1-(Imidazol-4-yl)glycerol 3-phosphate + 1-(5'-Phosphoribosyl)-5-amino-4-imidazolecarboxamide + L-Glutamate (R04558, EC 4.3.2.10). Catalysed by imidazole glycerol-phosphate synthase subunit HisF: hisF (HU749_002720); imidazole glycerol-phosphate synthase subunit HisH: hisH (HU749_002705).
(6) D-erythro-1-(Imidazol-4-yl)glycerol 3-phosphate <=> 3-(Imidazol-4-yl)-2-oxopropyl phosphate. D-erythro-1-(Imidazol-4-yl)glycerol 3-phosphate <=> 3-(Imidazol-4-yl)-2-oxopropyl phosphate + H2O (R03457, EC 4.2.1.19). Catalysed by imidazoleglycerol-phosphate dehydratase: hisB (HU749_002700).
(7) 3-(Imidazol-4-yl)-2-oxopropyl phosphate <=> L-Histidinol phosphate. L-Histidinol phosphate + 2-Oxoglutarate <=> 3-(Imidazol-4-yl)-2-oxopropyl phosphate + L-Glutamate (R03243, EC 2.6.1.9). Catalysed by histidinol-phosphate aminotransferase: hisC (HU749_005620), hisC (HU749_009355).
(8) L-Histidinol phosphate <=> L-Histidinol. Reaction R03013. No gene is listed for this step.
(9) L-Histidinol <=> L-Histidinal. L-Histidinol + NAD+ <=> L-Histidinal + NADH + H+ (R03012, EC 1.1.1.23). Catalysed by histidinol dehydrogenase: hisD (HU749_005615).
(10) L-Histidinal <=> L-Histidine. L-Histidinal + H2O + NAD+ <=> L-Histidine + NADH + H+ (R01163, EC 1.1.1.23). Catalysed by histidinol dehydrogenase: hisD.

## Leucine degradation, leucine => acetoacetate + acetyl-CoA (module M00036, complete in this genome)
(1) L-Leucine <=> 4-Methyl-2-oxopentanoate. L-Leucine + 2-Oxoglutarate <=> 4-Methyl-2-oxopentanoate + L-Glutamate (R01090, EC 2.6.1.42). Catalysed by branched-chain amino acid aminotransferase: HU749_018170.
(2) 4-Methyl-2-oxopentanoate + Enzyme N6-(lipoyl)lysine => [Dihydrolipoyllysine-residue (2-methylpropanoyl)transferase] S-(3-methylbutanoyl)dihydrolipoyllysine. 4-Methyl-2-oxopentanoate + Thiamin diphosphate <=> 3-Methyl-1-hydroxybutyl-ThPP + CO2 (R07601, EC 1.2.4.4). Catalysed by 2-oxoisovalerate dehydrogenase E1 component subunit alpha: HU749_018150; 2-oxoisovalerate dehydrogenase E1 component subunit beta: HU749_018155. Then: 3-Methyl-1-hydroxybutyl-ThPP + Enzyme N6-(lipoyl)lysine <=> [Dihydrolipoyllysine-residue (2-methylpropanoyl)transferase] S-(3-methylbutanoyl)dihydrolipoyllysine + Thiamin diphosphate (R07602, EC 1.2.4.4). Catalysed by 2-oxoisovalerate dehydrogenase E1 component subunit alpha: HU749_018150; 2-oxoisovalerate dehydrogenase E1 component subunit beta: HU749_018155.
(3) [Dihydrolipoyllysine-residue (2-methylpropanoyl)transferase] S-(3-methylbutanoyl)dihydrolipoyllysine <=> 3-Methylbutanoyl-CoA + Enzyme N6-(dihydrolipoyl)lysine. 3-Methylbutanoyl-CoA + Enzyme N6-(dihydrolipoyl)lysine <=> CoA + [Dihydrolipoyllysine-residue (2-methylpropanoyl)transferase] S-(3-methylbutanoyl)dihydrolipoyllysine (R04097, EC 2.3.1.168). Catalysed by 2-oxoisovalerate dehydrogenase E2 component (dihydrolipoyl transacylase): HU749_018160.
(4) Enzyme N6-(dihydrolipoyl)lysine <=> Enzyme N6-(lipoyl)lysine. Reaction R07618 (lpdA), as in step 6 of module M00009.
(5) From the product of step 3: 3-Methylbutanoyl-CoA <=> 3-Methylcrotonyl-CoA. 3-Methylbutanoyl-CoA + FAD <=> 3-Methylcrotonyl-CoA + FADH2 (R04095, EC 1.3.8.4, 1.3.8.7). Catalysed by acyl-CoA dehydrogenase: HU749_011070; isovaleryl-CoA dehydrogenase: HU749_011040.
(6) 3-Methylcrotonyl-CoA <=> 3-Methylglutaconyl-CoA. ATP + 3-Methylcrotonyl-CoA + HCO3- <=> ADP + Orthophosphate + 3-Methylglutaconyl-CoA (R04138, EC 6.4.1.4). Catalysed by 3-methylcrotonyl-CoA carboxylase alpha subunit: HU749_011025; 3-methylcrotonyl-CoA carboxylase beta subunit: HU749_011035.
(7) 3-Methylglutaconyl-CoA <=> (S)-3-Hydroxy-3-methylglutaryl-CoA. (S)-3-Hydroxy-3-methylglutaryl-CoA <=> 3-Methylglutaconyl-CoA + H2O (R02085, EC 4.2.1.18). Catalysed by methylglutaconyl-CoA hydratase: HU749_011030.
(8) (S)-3-Hydroxy-3-methylglutaryl-CoA <=> Acetoacetate. (S)-3-Hydroxy-3-methylglutaryl-CoA <=> Acetyl-CoA + Acetoacetate (R01360, EC 4.1.3.4). Catalysed by hydroxymethylglutaryl-CoA lyase: HU749_011055.

## Ubiquinone biosynthesis, prokaryotes, chorismate (+ polyprenyl-PP) => ubiquinol (module M00117, complete in this genome)
(1) Chorismate <=> 4-Hydroxybenzoate. 4-Hydroxybenzoate + Pyruvate <=> Chorismate (R01302, EC 4.1.3.40). Catalysed by chorismate lyase: HU749_001545.
(2) 4-Hydroxybenzoate + all-trans-Polyprenyl diphosphate <=> 4-Hydroxy-3-polyprenylbenzoate. all-trans-Polyprenyl diphosphate + 4-Hydroxybenzoate <=> 4-Hydroxy-3-polyprenylbenzoate + Diphosphate (R05000, EC 2.5.1.39). Catalysed by 4-hydroxybenzoate polyprenyltransferase: ubiA (HU749_001540).
(3) 4-Hydroxy-3-polyprenylbenzoate <=> 2-Polyprenylphenol. 2-Polyprenylphenol + CO2 <=> 4-Hydroxy-3-polyprenylbenzoate (R04985, EC 4.1.1.98). Catalysed by 4-hydroxy-3-polyprenylbenzoate decarboxylase: ubiD (HU749_028815); flavin prenyltransferase: ubiX (HU749_026265).
(4) 2-Polyprenylphenol <=> 2-Polyprenyl-6-hydroxyphenol. 2-Polyprenylphenol + NADPH + H+ + Oxygen <=> 2-Polyprenyl-6-hydroxyphenol + NADP+ + H2O (R08768, EC 1.14.13.240). Catalysed by 2-polyprenylphenol 6-hydroxylase: HU749_028725.
(5) 2-Polyprenyl-6-hydroxyphenol <=> 2-Polyprenyl-6-methoxyphenol. 2-Polyprenyl-6-hydroxyphenol + S-Adenosyl-L-methionine <=> 2-Polyprenyl-6-methoxyphenol + S-Adenosyl-L-homocysteine (R08769, EC 2.1.1.222). Catalysed by 2-polyprenyl-6-hydroxyphenyl methylase / 3-demethylubiquinone-9 3-methyltransferase: ubiG (HU749_009325).
(6) 2-Polyprenyl-6-methoxyphenol <=> 2-Methoxy-6-all-trans-polyprenyl-1,4-benzoquinol. 2-Polyprenyl-6-methoxyphenol + Oxygen <=> 2-Methoxy-6-all-trans-polyprenyl-1,4-benzoquinol + H2O (R12658, EC 1.14.13.-). Catalysed by 2-octaprenyl-6-methoxyphenol hydroxylase: ubiH (HU749_028730).
(7) 2-Methoxy-6-all-trans-polyprenyl-1,4-benzoquinol <=> 5-Methoxy-2-methyl-3-(all-trans-polyprenyl)benzene-1,4-diol. S-Adenosyl-L-methionine + 2-Methoxy-6-all-trans-polyprenyl-1,4-benzoquinol <=> S-Adenosyl-L-homocysteine + 5-Methoxy-2-methyl-3-(all-trans-polyprenyl)benzene-1,4-diol (R09737, EC 2.1.1.201). Catalysed by demethylmenaquinone methyltransferase / 2-methoxy-6-polyprenyl-1,4-benzoquinol methylase: ubiE (HU749_003010).
